A KEGG organism pathway
Organism: Gluconobacter oxydans 621H (Prokaryotes > Bacteria > Alphaproteobacteria > Gluconobacter)
The steps and any description are KEGG's general ones. This genome's genes are matched to them by orthology.

Reactions
  Acetyl-CoA => Malonyl-CoA. ATP + Acetyl-CoA + HCO3- <=> ADP + Orthophosphate + Malonyl-CoA (R00742, EC 6.4.1.2). Catalysed by acetyl-CoA carboxylase, biotin carboxylase subunit: GOX0435, GOX0213; acetyl-CoA carboxylase carboxyl transferase subunit alpha: GOX1791; acetyl-CoA carboxylase carboxyl transferase subunit beta: GOX1204; acetyl-CoA carboxylase biotin carboxyl carrier protein: GOX0212, GOX0436.
  Fumarate <=> (S)-Malate. (S)-Malate <=> Fumarate + H2O (R01082, EC 4.2.1.2). Catalysed by fumarate hydratase, class II: GOX1643.
  Phosphoenolpyruvate => Oxaloacetate. Orthophosphate + Oxaloacetate <=> H2O + Phosphoenolpyruvate + CO2 (R00345, EC 4.1.1.31). Catalysed by phosphoenolpyruvate carboxylase: GOX0102.
  Isocitrate => cis-Aconitate. Isocitrate <=> cis-Aconitate + H2O (R01900, EC 4.2.1.3). Catalysed by aconitate hydratase: GOX1335.
  cis-Aconitate => Citrate. Citrate <=> cis-Aconitate + H2O (R01325, EC 4.2.1.3). Catalysed by aconitate hydratase: GOX1335.
  10-Formyltetrahydrofolate => 5,10-Methenyltetrahydrofolate. 5,10-Methenyltetrahydrofolate + H2O <=> 10-Formyltetrahydrofolate + H+ (R01655, EC 3.5.4.9). Catalysed by methylenetetrahydrofolate dehydrogenase (NADP+) / methenyltetrahydrofolate cyclohydrolase: GOX0792.
  5,10-Methenyltetrahydrofolate => 5,10-Methylenetetrahydrofolate. 5,10-Methylenetetrahydrofolate + NADP+ <=> 5,10-Methenyltetrahydrofolate + NADPH (R01220, EC 1.5.1.5). Catalysed by methylenetetrahydrofolate dehydrogenase (NADP+) / methenyltetrahydrofolate cyclohydrolase: GOX0792.
  5,10-Methylenetetrahydrofolate => 5-Methyltetrahydrofolate. 5-Methyltetrahydrofolate + NAD+ <=> 5,10-Methylenetetrahydrofolate + NADH + H+ (R07168, EC 1.5.1.54). Catalysed by methylenetetrahydrofolate reductase (NADH): GOX2207.
  Acetate => Acetyl-CoA. ATP + Acetate + CoA <=> AMP + Diphosphate + Acetyl-CoA (R00235, EC 6.2.1.1). Catalysed by acetyl-CoA synthetase: GOX0413.

This pathway is Carbon fixation pathways in prokaryotes - Gluconobacter oxydans 621H.
KEGG pathway gox00720
Class: Metabolism > Energy metabolism
